# Cardiolipin Biosynthesis CL(13:0/14:0/a-15:0/22:0) (SMP0666366)

Organism: Rattus norvegicus
Category: Metabolite Pathway / Metabolic
Propagated by homology from SMP0225678

## Summary
Cardiolipin (CL) is an important component of the inner mitochondrial membrane where it constitutes about 20% of the total lipid composition. It is essential for the optimal function of numerous enzymes that are involved in mitochondrial energy metabolism (Wikipedia). Cardiolipin biosynthesis occurs mainly in the mitochondria, but there also exists an alternative synthesis route for CDP-diacylglycerol that takes place in the endoplasmic reticulum. This second route may supplement this pathway. All membrane-localized enzymes are coloured dark green in the image. First, dihydroxyacetone phosphate (or glycerone phosphate) from glycolysis is used by the cytosolic enzyme glycerol-3-phosphate dehydrogenase [NAD(+)] to synthesize sn-glycerol 3-phosphate. Second, the mitochondrial outer membrane enzyme glycerol-3-phosphate acyltransferase esterifies an acyl-group to the sn-1 position of sn-glycerol 3-phosphate to form 1-acyl-sn-glycerol 3-phosphate (lysophosphatidic acid or LPA). Third, the enzyme 1-acyl-sn-glycerol-3-phosphate acyltransferase converts LPA into phosphatidic acid (PA or 1,2-diacyl-sn-glycerol 3-phosphate) by esterifying an acyl-group to the sn-2 position of the glycerol backbone. PA is then transferred to the inner mitochondrial membrane to continue cardiolipin synthesis. Fourth, magnesium-dependent phosphatidate cytidylyltransferase catalyzes the conversion of PA into CDP-diacylglycerol. Fifth, CDP-diacylglycerol--glycerol-3-phosphate 3-phosphatidyltransferase synthesizes phosphatidylglycerophosphate (PGP). Sixth, phosphatidylglycerophosphatase and protein-tyrosine phosphatase dephosphorylates PGP to form phosphatidylglycerol (PG). Last, cardiolipin synthase catalyzes the synthesis of cardiolipin by transferring a phosphatidyl group from a second CDP-diacylglycerol to PG. It requires a divalent metal cation cofactor.

## References
PMID 15057822, PMID 22673903, PMID 15489334, PMID 15632090